Organism: Mus musculus
Category: Metabolic

Steps
1. NADH + Dihydroxyacetone phosphate + Hydrogen Ion => NAD + Glycerol 3-phosphate; catalyst: Glycerol-3-phosphate dehydrogenase [NAD(+)], cytoplasmic (Gpd1)
2. Gondoyl-CoA + Glycerol 3-phosphate => Coenzyme A + LPA(20:1(11Z)/0:0); catalyst: Glycerol-3-phosphate acyltransferase 1, mitochondrial (Gpam)
3. Transport: LPA(20:1(11Z)/0:0) [Mitochondrial Outer Membrane] => LPA(20:1(11Z)/0:0) [Endoplasmic Reticulum Membrane]
4. LPA(20:1(11Z)/0:0) + Meadoyl-CoA => Coenzyme A + PA(20:1(11Z)/20:3(5Z,8Z,11Z)); catalyst: 1-acyl-sn-glycerol-3-phosphate acyltransferase beta (Agpat2)
5. Water + PA(20:1(11Z)/20:3(5Z,8Z,11Z)) => DG(20:1(11Z)/20:3(5Z,8Z,11Z)/0:0) + Phosphate; catalyst: Phosphatidate phosphatase LPIN1 (Lpin1)
6. DG(20:1(11Z)/20:3(5Z,8Z,11Z)/0:0) + Erucoyl-CoA => Coenzyme A + TG(20:1(11Z)/20:3(5Z,8Z,11Z)/22:1(13Z)); catalyst: Diacylglycerol O-acyltransferase 1 (Dgat1)

Linked pathways
Glycolysis via Dihydroxyacetone phosphate

Proteins
Diacylglycerol O-acyltransferase 1 (Dgat1, Q9Z2A7); Glycerol-3-phosphate acyltransferase 1, mitochondrial (Gpam, Q61586); Phosphatidate phosphatase LPIN1 (Lpin1, Q91ZP3); 1-acyl-sn-glycerol-3-phosphate acyltransferase beta (Agpat2, Q8K3K7); Glycerol-3-phosphate dehydrogenase [NAD(+)], cytoplasmic (Gpd1, P13707)

Metabolites
Coenzyme A; DG(20:1(11Z)/20:3(5Z,8Z,11Z)/0:0); Dihydroxyacetone phosphate; Erucoyl-CoA; Glycerol 3-phosphate; Gondoyl-CoA; Hydrogen Ion; LPA(20:1(11Z)/0:0); Meadoyl-CoA; NAD; NADH; PA(20:1(11Z)/20:3(5Z,8Z,11Z)); Phosphate; TG(20:1(11Z)/20:3(5Z,8Z,11Z)/22:1(13Z)); Water

Summary
A triglyceride (TG, triacylglycerol, TAG, or triacylglyceride) is an ester derived from glycerol and three fatty acids. Triglycerides are the main constituents of body fat in humans and other animals, as well as vegetable fat. They are also present in the blood to enable the bidirectional transference of adipose fat and blood glucose from the liver, and are a major component of human skin oils (Wikipedia). De novo biosynthesis of triglycerides is also known as the phosphatidic acid pathway, and it is mainly associated with the liver and adipose tissue. All membrane-localized enzymes are coloured dark green in the image. First, dihydroxyacetone phosphate (or glycerone phosphate) from glycolysis is used by the cytosolic enzyme glycerol-3-phosphate dehydrogenase [NAD(+)] to synthesize sn-glycerol 3-phosphate. Second, the mitochondrial outer membrane enzyme glycerol-3-phosphate acyltransferase esterifies an acyl-group to the sn-1 position of sn-glycerol 3-phosphate to form 1-acyl-sn-glycerol 3-phosphate (lysophosphatidic acid or LPA). The next three steps are localized to the endoplasmic reticulum membrane. The enzyme 1-acyl-sn-glycerol-3-phosphate acyltransferase converts LPA into phosphatidic acid (1,2-diacyl-sn-glycerol 3-phosphate) by esterifying an acyl-group to the sn-2 position of the glycerol backbone. Next, magnesium-dependent phosphatidate phosphatase catalyzes the conversion of phosphatidic acid into diacylglycerol. Last, the enzyme diacylglycerol O-acyltransferase synthesizes triacylglycerol from diacylglycerol and a fatty acyl-CoA.

Pathway: De Novo Triacylglycerol Biosynthesis TG(20:1(11Z)/20:3(5Z,8Z,11Z)/22:1(13Z)) (SMP0067625, PW068635)